One subsystem of KBase model GCF_000980835.1, a genome-scale metabolic model of Corynebacterium kutscheri: 33 reactions and 28 genes.
The model file names no subsystems; reactions are grouped by the subsystem or pathway that their identifiers have in BiGG, VMH, KEGG or MetaCyc, so a group may be only a fragment of its pathway.

reaction | equation | compartment | EC | gene rule | PMID
ATP:CMP phosphotransferase | ATP + CMP + H+ <=> ADP + CDP | cytosol | 2.7.4.14, 2.7.4.25 | UL82_RS04780 | -
2'-Deoxycytidine diphosphate:oxidized-thioredoxin 2'-oxidoreductase | CDP + trdrd => H2O + dCDP + trdox | cytosol | 1.17.4.1 | UL82_RS02970 and UL82_RS04860 and UL82_RS04855 and UL82_RS02965 and UL82_RS02980 | -
ATP:dCDP phosphotransferase | ATP + dCDP <=> ADP + dCTP | cytosol | 2.7.4.6 | UL82_RS03380 | -
ATP:dCMP phosphotransferase | ATP + H+ + dCMP <=> ADP + dCDP | cytosol | 2.7.4.14, 2.7.4.25 | UL82_RS04780 | -
NADPH:oxidized-thioredoxin oxidoreductase | NADPH + H+ + trdox <=> NADP + trdrd | cytosol | 1.6.4.5, 1.8.1.9 | UL82_RS10495 | -
2'-Deoxyuridine 5'-triphosphate:oxydized-thioredoxin 2'-oxidoreductase | CTP + trdrd => H2O + dCTP + trdox | cytosol | 1.17.4.2 | UL82_RS01450 | -
2'-Deoxyuridine 5'-triphosphate:oxydized-thioredoxin 2'-oxidoreductase | UTP + trdrd => H2O + dUTP + trdox | cytosol | 1.17.4.2 | UL82_RS01450 | -
ATP:dUDP phosphotransferase | ATP + dUDP <=> ADP + dUTP | cytosol | 2.7.4.6 | UL82_RS03380 | -
dUTP nucleotidohydrolase | H2O + dUTP => PPi + 2 H+ + dUMP | cytosol | 3.6.1.19, 3.6.1.23 | UL82_RS05870 | -
2'-Deoxyuridine 5'-monophosphate phosphohydrolase | H2O + dUMP => Phosphate + Deoxyuridine | cytosol | 3.1.3.5 | UL82_RS10220 | -
deoxyuridine:orthophosphate 2-deoxy-D-ribosyltransferase | Phosphate + Deoxyuridine <=> Uracil + deoxyribose-1-phosphate | cytosol | 2.4.2.1, 2.4.2.23, 2.4.2.3 | UL82_RS04345 | -
uracil hydro-lyase (adding D-ribose 5-phosphate;pseudouridine-5'-phosphate-forming) | Uracil + ribose-5-phosphate => H2O + Pseudouridine 5'-phosphate | cytosol | 3.2.-.-, 4.2.1.70 | (UL82_RS06215 and UL82_RS01810) or (UL82_RS04775 and UL82_RS06735) | -
UMP:diphosphate phospho-alpha-D-ribosyltransferase | Uracil + PRPP => PPi + H+ + UMP | cytosol | 2.4.2.9 | UL82_RS02145 and UL82_RS05535 | -
Uridine 5'-monophosphate phosphohydrolase | H2O + UMP => Phosphate + Uridine | cytosol | 3.1.3.5 | UL82_RS10220 | -
Cytidine aminohydrolase | H2O + H+ + Cytidine <=> NH3 + Uridine | cytosol | 3.5.4.5 | UL82_RS04660 | -
ATP:UMP phosphotransferase | ATP + H+ + UMP => ADP + UDP | cytosol | 2.7.4.14, 2.7.4.22, 2.7.4.4 | - | -
thymidine:phosphate deoxy-alpha-D-ribosyltransferase | Phosphate + Thymidine <=> Thymine + deoxyribose-1-phosphate | cytosol | 2.4.2.2, 2.4.2.4 | UL82_RS04665 | -
5,10-Methylenetetrahydrofolate:dUMP C-methyltransferase | 5-10-Methylenetetrahydrofolate + dUMP => dTMP + Dihydrofolate | cytosol | 2.1.1.45 | UL82_RS08335 | -
Thymidylate 5'-phosphohydrolase | H2O + dTMP => Phosphate + Thymidine | cytosol | 3.1.3.35, 3.1.3.5 | UL82_RS10220 | -
ATP:dTMP phosphotransferase | ATP + H+ + dTMP <=> ADP + dTDP | cytosol | 2.7.4.12, 2.7.4.13, 2.7.4.9 | UL82_RS02330 | -
ATP:dTDP phosphotransferase | ATP + dTDP <=> ADP + TTP | cytosol | 2.7.4.6 | UL82_RS03380 | -
2'-Deoxyuridine 5'-diphosphate:oxidized-thioredoxin 2'-oxidoreductase | UDP + trdrd => H2O + dUDP + trdox | cytosol | 1.17.4.1 | UL82_RS02970 and UL82_RS04855 and UL82_RS04860 and UL82_RS02965 and UL82_RS02980 | -
ATP:CDP phosphotransferase | ATP + CDP <=> ADP + CTP | cytosol | 2.7.4.6 | UL82_RS03380 | -
2'-Deoxycytidine 5'-monophosphate phosphohydrolase | H2O + dCMP => Phosphate + Deoxycytidine | cytosol | 3.1.3.-, 3.1.3.5 | UL82_RS10220 | -
Deoxycytidine aminohydrolase | H2O + H+ + Deoxycytidine => NH3 + Deoxyuridine | cytosol | 3.5.4.14, 3.5.4.5 | UL82_RS04660 | -
Orotidine-5'-phosphate:diphosphate phospho-alpha-D-ribosyl-transferase | PRPP + Orotate => PPi + H+ + Orotidylic acid | cytosol | 2.4.2.10 | UL82_RS09190 | -
orotidine-5'-phosphate carboxy-lyase (UMP-forming) | H+ + Orotidylic acid => CO2 + UMP | cytosol | 4.1.1.23 | UL82_RS05510 | -
(S)-Dihydroorotate amidohydrolase | H2O + S-Dihydroorotate <=> H+ + N-Carbamoyl-L-aspartate | cytosol | 3.5.2.3 | UL82_RS05525 | -
Cytidine-5'-monophosphate phosphohydrolase | H2O + CMP => Phosphate + Cytidine | cytosol | 3.1.3.5, 3.1.3.91 | UL82_RS10220 | -
ITP:cytidine 5'-phosphotransferase | ITP + Cytidine <=> CMP + H+ + IDP | cytosol | 2.7.1.48 | UL82_RS04780 | -
hydrogen-carbonate:L-glutamine amido-ligase (ADP-forming, carbamate-phosphorylating) | H2O + 2 ATP + L-Glutamine + H2CO3 => 2 ADP + Phosphate + L-Glutamate + 2 H+ + Carbamoylphosphate | cytosol | 6.3.5.5 | UL82_RS05515 and UL82_RS05520 | -
Carbamoyl-phosphate:L-aspartate carbamoyltransferase | L-Aspartate + Carbamoylphosphate => Phosphate + H+ + N-Carbamoyl-L-aspartate | cytosol | 2.1.3.2 | UL82_RS05530 | -
ATP:UDP phosphotransferase | ATP + UDP <=> ADP + UTP | cytosol | 2.7.4.6 | UL82_RS03380 | -

Subsystem: Pyrimidine metabolism